CP076683 (sDiegoMart/coralme): Glutamate metabolism
Organism: an organism or community that the file does not name
6 reactions and 6 genes.
The model file names no subsystems; reactions are grouped by the subsystem or pathway that their identifiers have in BiGG, VMH, KEGG or MetaCyc, so a group may be only a fragment of its pathway.

1. Glutamine synthetase (GLNS), EC 6.3.1.2
   ATP + L-Glutamate + Ammonium → ADP + Phosphate + H+ + L-Glutamine  (cytosol)
   Genes: G_PA14_67600
   Rhea 16169, 16170; KEGG R00253; MetaNetX MNXR100024

2. Glutaminase (GLUN), EC 1.4.1.13, 1.4.7.1, 3.5.1.2, 3.5.1.38, 4.3.3.6, 6.3.4.2, 6.3.5.2, 6.3.5.4, 6.3.5.5
   H2O + L-Glutamine → L-Glutamate + Ammonium  (cytosol)
   Genes: G_PA14_43320
   Rhea 15889, 15890; KEGG R00256; MetaNetX MNXR100030

3. Glutamate Decarboxylase (GLUDC), EC 4.1.1.15, 4.1.1.19
   L-Glutamate + H+ → CO2 + 4-Aminobutanoate  (cytosol)
   Genes: G_PA14_63990
   Rhea 17785, 17786; KEGG R00261; MetaNetX MNXR95942

4. Glutamate dehydrogenase  NAD (GLUDxi), EC 1.4.1.2, 1.4.1.3, 1.4.1.4
   L-Glutamate + H2O + Nicotinamide adenine dinucleotide → Ammonium + H+ + Nicotinamide adenine dinucleotide - reduced + 2-Oxoglutarate  (cytosol)
   Genes: G_PA14_24445
   Rhea 15133, 15134; KEGG R00243; MetaNetX MNXR100085

5. Glutamate synthase  NADH2 (GLUSx), EC 1.4.1.14, 1.4.1.13
   H+ + Nicotinamide adenine dinucleotide - reduced + 2-Oxoglutarate + L-Glutamine → 2 L-Glutamate + Nicotinamide adenine dinucleotide  (cytosol)
   Genes: G_PA14_66560 and G_PA14_66570
   Rhea 13753, 13754; KEGG R00093; MetaNetX MNXR100289

6. Glutamate synthase (NADPH) (GLUSy), EC 1.4.1.13, 1.4.1.14
   H+ + Nicotinamide adenine dinucleotide phosphate - reduced + 2-Oxoglutarate + L-Glutamine → 2 L-Glutamate + Nicotinamide adenine dinucleotide phosphate  (cytosol)
   Genes: G_PA14_66560 and G_PA14_66570
   Rhea 15501, 15502; KEGG R00114; MetaNetX MNXR100291